Beta-alanine metabolism in Escherichia coli 99 1805
Subsystem of AGORA2 Escherichia coli 99 1805, a genome-scale metabolic model of Escherichia coli 99 1805, version 2.01. It holds 8 reactions and 18 genes.

- 4-Aminobutanal + H2O + NAD+ -> 4-Aminobutanoate + 2 H+ + NADH in the cytosol. Aminobutyraldehyde Dehydrogenase (EC 1.2.1.-, 1.2.1.19, 1.2.1.3), encoded by (WP_000115947.1 or WP_000048659.1 or WP_001075665.1 or WP_001301920.1 or WP_000153502.1) or BC69_RS09175 or (WP_000799956.1 or BC69_RS20115) or BC69_RS09040. Rhea 19108; KEGG R02549; MetaNetX MNXR95191.
- 4-Aminobutanal + H2O + NADP+ <-> 4-Aminobutanoate + 2 H+ + NADPH in the cytosol. 4-Aminobutyraldehyde:nad[c]+ oxidoreductase (EC 1.2.1.3), encoded by WP_001075665.1 or WP_000048659.1 or WP_000115947.1 or WP_000153502.1 or WP_001301920.1. MetaNetX MNXR14923.
- L-aspartate + H+ -> beta-alanine + CO2 in the cytosol. Aspartate 1-Decarboxylase (EC 4.1.1.11, 4.1.1.15), encoded by 1005436.3.209.peg. Rhea 19500; KEGG R00489; MetaNetX MNXR96077.
- Anserine + H2O <-> 3-Methylhistidine + beta-alanine in the cytosol. beta-Alanyl-N(pai)-methyl-L-histidine hydrolase, encoded by WP_000444585.1.
- beta-Alanopine + H2O + NAD+ <-> beta-alanine + H+ + NADH + Pyruvate in the cytosol. N-(D-1-carboxyethyl)-beta-alanine:NAD+ oxidoreductase(beta-alanine-forming), encoded by BC69_RS00695 or WP_000624372.1.
- H2O + N-Acetyl-beta-alanine <-> Acetate + beta-alanine in the cytosol. N-Acetyl-beta-alanine amidohydrolase, encoded by WP_000271153.1 or BC69_RS03935 or WP_001457703.1.
- beta-Alanyl-CoA <-> H+ + Ammonium + acryloyl-CoA(4-) in the cytosol. beta-Alanyl-CoA cmmonia-lyase, encoded by BC69_RS23430 or WP_001230094.1.
- beta-Aminopropion aldehyde + H2O + NAD+ -> beta-alanine + 2 H+ + NADH in the cytosol. Beta-Aminopropion Aldehyde:NAD+ Oxidoreductase, encoded by (WP_001301920.1 or WP_000153502.1 or WP_000115947.1 or WP_001075665.1 or WP_000048659.1) or BC69_RS09040. MetaNetX MNXR95891.

Genes: WP_000115947.1, WP_000048659.1, WP_001075665.1, WP_001301920.1, WP_000153502.1, BC69_RS09175, WP_000799956.1, BC69_RS20115, BC69_RS09040, 1005436.3.209.peg, BC69_RS23430, WP_001230094.1, WP_000444585.1, BC69_RS00695, WP_000624372.1, WP_000271153.1, BC69_RS03935, WP_001457703.1